One subsystem of Treponema_bryantii_NK4A124_[TrebryNK4A124_FD] (thh32/MiMiC2), a genome-scale metabolic model of Treponema bryantii NK4A124: 7 reactions and 4 genes.

- 2-Phospho-D-glycerate <-> H2O + Phosphoenolpyruvate in the cytosol. 2-phospho-D-glycerate hydro-lyase (phosphoenolpyruvate-forming) (EC 4.2.1.11), encoded by scaffold00012_70350_69061. KEGG R00658; MetaNetX MNXR97932.
- NAD + Glycerate <-> H+ + NADH + Hydroxypyruvate in the cytosol. D-Glycerate:NAD+ 2-oxidoreductase (EC 1.1.1.29), no gene assigned. KEGG R01388; MetaNetX MNXR100325.
- H2O + DPG -> 2 H+ + Phosphate + 3-Phosphoglycerate in the cytosol. 2,3-bisphospho-D-glycerate 2-phosphohydrolase (EC 5.4.2.11, 3.1.3.13), encoded by scaffold00012_67780_67037.
- 2-Phospho-D-glycerate <-> 3-Phosphoglycerate in the cytosol. 2-Phospho-D-glycerate 2,3-phosphomutase (EC 5.4.2.12), encoded by scaffold00012_67780_67037 or scaffold00017_17117_18718. KEGG R01518; MetaNetX MNXR102547.
- 3-Phospho-D-erythronate <-> H2O + Phosphoenol-4-deoxy-3-tetrulosonate in the cytosol. 3-Phospho-D-erythronate hydro-lyase (EC 4.2.1.11), encoded by scaffold00012_70350_69061. KEGG R04206; MetaNetX MNXR108733.
- H2O + Glycine + 5-10-Methylenetetrahydrofolate <-> L-Serine + Tetrahydrofolate in the cytosol. 5,10-Methylenetetrahydrofolate:glycine hydroxymethyltransferase (EC 2.1.2.1), encoded by scaffold00001_295480_296847. KEGG R00945; MetaNetX MNXR100142.
- L-Serine + H4MPT -> H2O + Glycine + 5,10-Methylenetetrahydromethanopterin in the cytosol. 5,10-methylenetetrahydromethanopterin:glycine hydroxymethyltransferase (EC 2.1.2.1), encoded by scaffold00001_295480_296847.

Subsystem: formaldehyde assimilation I (serine pathway)